AGORA2 Enterococcus faecium EnGen0375: Glutathione metabolism
Organism: Enterococcus faecium EnGen0375
8 reactions and 12 genes.

reaction | equation | compartment | EC | gene rule | PMID
AMPTASECG: Alanyl Aminopeptidase (Cys-Gly) | L-cysteinylglycine + H2O => L-cysteine + Glycine | cytosol | 3.4.11.1, 3.4.11.2, 3.4.11.23, 3.4.13.-, 3.4.13.18 | I575_RS17635 or I575_RS17085 or I575_RS13440 | -
GLUCYS: Gamma-Glutamylcysteine Synthetase | ATP + L-cysteine + L-glutamate => ADP + gamma-L-Glutamyl-L-cysteine + H+ + phosphate | cytosol | 6.3.2.2 | I575_RS06900 | -
GTHS: Glutathione Synthetase | ATP + gamma-L-Glutamyl-L-cysteine + Glycine => ADP + Reduced glutathione + H+ + phosphate | cytosol | 6.3.2.3 | I575_RS06900 | -
GLTNOR: glutathione:NADP+ oxidoreductase (CoA-acylating) | CoA + Reduced glutathione + NADP+ <=> CoA-glutathione + NADPH | cytosol | - | I575_RS09080 or E6A31_RS01620 [WP_002294648.1] or E6A31_RS09565 [WP_002287759.1] or I575_RS05430 | -
GOR: Glutathione: 15-HPETE oxidoreductase | 15(S)-HPETE(1-) + 2 Reduced glutathione <=> Oxidized glutathione + H2O + (15S)-15-Hydroxy-5,8,11-cis-13-trans-eicosatetraenoate | cytosol | - | E6A31_RS02015 [WP_002289440.1] | -
GTHRD: glutathione disulfide reductase | 2 Reduced glutathione + NADP+ <=> Oxidized glutathione + H+ + NADPH | cytosol | 1.8.1.7 | I575_RS07630 or E6A31_RS05395 [WP_002289757.1] | -
GTHP: Glutathione Peroxidase | 2 Reduced glutathione + Hydrogen peroxide => Oxidized glutathione + 2 H2O | cytosol | 1.11.1.9 | E6A31_RS02015 [WP_002289440.1] or E6A31_RS02015 [WP_002289440.1] | -
TPTHOR: trypanothione:hydroperoxide oxidoreductase | N1,N8-Bis(glutathionyl)spermidine + Hydroperoxide <=> H2O + ROH + Trypanothione disulfide | cytosol | - | ahpC [WP_002288178.1] | -

Genes: I575_RS17635, I575_RS17085, I575_RS13440, I575_RS09080, E6A31_RS01620, E6A31_RS09565, I575_RS05430, I575_RS06900, E6A31_RS02015, I575_RS07630, E6A31_RS05395, ahpC